One subsystem of SRR9222196.asm1 (Gibbons-Lab/2021_microbiome_course_data), a genome-scale metabolic model of an organism or community that the file does not name: 53 reactions and 9 genes.
The model file names no subsystems; reactions are grouped by the subsystem or pathway that their identifiers have in BiGG, VMH, KEGG or MetaCyc, so a group may be only a fragment of its pathway.

reaction | equation | compartment | EC | gene rule | PMID
1,3-propanediol transporter via diffusion (extracellular to periplasm) | 1,3-Propanediol [extracellular space] <=> 1,3-Propanediol [periplasm] | several | - | - | -
2 5 diketo D gluconate transport via diffusion  extracellular to periplasm | 2,5-diketo-D-gluconate [extracellular space] <=> 2,5-diketo-D-gluconate [periplasm] | several | - | - | -
Ketogluconate transport via diffusion  extracellular to periplasm | 2-Dehydro-D-gluconate [extracellular space] <=> 2-Dehydro-D-gluconate [periplasm] | several | - | - | -
P-aminobenzoyl glutamate transport via diffusion (extracellular to periplasm) | 4-aminobenzoyl-glutamate [extracellular space] <=> 4-aminobenzoyl-glutamate [periplasm] | several | - | - | -
L Alaninylhistidine transport via diffusion  extracellular to periplasm | L alaninylhistidine [extracellular space] <=> L alaninylhistidine [periplasm] | several | - | - | -
L Alaninylleucine transport via diffusion  extracellular to periplasm | L alaninylleucine [extracellular space] <=> L alaninylleucine [periplasm] | several | - | - | -
L Alaninylthreonine transport via diffusion  extracellular to periplasm | L alaninylthreonine [extracellular space] <=> L alaninylthreonine [periplasm] | several | - | - | -
L Alaninyltryptophan transport via diffusion  extracellular to periplasm | L alaninyltryptophan [extracellular space] <=> L alaninyltryptophan [periplasm] | several | - | - | -
Ampicilin transport  extracellular | Ampicillin [extracellular space] <=> Ampicillin [periplasm] | several | - | - | -
Cellulose export system | Cellulose (n=4 repeating units) [periplasm] => Cellulose (n=4 repeating units) [extracellular space] | several | - | - | -
Cinnamic acid transport  diffusion  extra organism | Trans-Cinnamate [extracellular space] <=> Trans-Cinnamate [periplasm] | several | - | - | -
Chloramphenicol transport via TolC system | Chloramphenicol [periplasm] + H+ [periplasm] => Chloramphenicol [extracellular space] + H+ [cytosol] | several | - | (k141_13_118 and k141_13_119) or (k141_16_43 and k141_16_44) | -
Co transport via diffusion (extracellular to periplasm) | Carbon monoxide [extracellular space] <=> Carbon monoxide [periplasm] | several | - | none (spontaneous) | -
Doxorubicin transport via TolC system | Doxorubicin [periplasm] + H+ [periplasm] => Doxorubicin [extracellular space] + H+ [cytosol] | several | - | k141_13_118 and k141_13_119 | -
FAD transport, outer membrane | FAD [periplasm] <=> FAD [extracellular space] | several | - | - | -
Ferric-dicitrate transport via ton system (extracellular) | Fe(III)dicitrate [extracellular space] + H+ [periplasm] => Fe(III)dicitrate [periplasm] + H+ [cytosol] | several | - | k141_30_14 or k141_30_2 or k141_30_38 or k141_38_41 | -
Fe-enterobactin transport via ton system (extracellular) | Fe-enterobactin [extracellular space] + H+ [periplasm] => Fe-enterobactin [periplasm] + H+ [cytosol] | several | - | k141_42_98 | -
Fusidic acid transport via TolC system | Fusidic acid [periplasm] + H+ [periplasm] => Fusidic acid [extracellular space] + H+ [cytosol] | several | - | k141_13_118 and k141_13_119 | -
L Glycinylglutamine transport via diffusion  extracellular to periplasm | L glycinylglutamine [extracellular space] <=> L glycinylglutamine [periplasm] | several | - | - | -
L Histidinylglycine transport via diffusion  extracellular to periplasm | L glycinylglutamate [extracellular space] <=> L glycinylglutamate [periplasm] | several | - | - | -
L Glycinylglycine transport via diffusion  extracellular to periplasm | Glycylglycine [extracellular space] <=> Glycylglycine [periplasm] | several | - | - | -
L Glycinylmethionine transport via diffusion  extracellular to periplasm | L Glycinylmethionine [extracellular space] <=> L Glycinylmethionine [periplasm] | several | - | - | -
L GlyPhe transport via diffusion  extracellular to periplasm | Glycylphenylalanine [extracellular space] <=> Glycylphenylalanine [periplasm] | several | - | - | -
L Glycinylserine transport via diffusion  extracellular to periplasm | L glycinylserine [extracellular space] <=> L glycinylserine [periplasm] | several | - | - | -
L Histidinylglycine transport via diffusion  extracellular to periplasm | L histidinylglycine [extracellular space] <=> L histidinylglycine [periplasm] | several | - | - | -
L Histidinylhistidine transport via diffusion  extracellular to periplasm | L histidinylhistidine [extracellular space] <=> L histidinylhistidine [periplasm] | several | - | - | -
Indole 3 acetate transport  exterior | Indole 3 acetate [periplasm] <=> Indole 3 acetate [extracellular space] | several | - | - | -
Leucylleucine transport via diffusion  extracellular to periplasm | Leucylleucine [extracellular space] <=> Leucylleucine [periplasm] | several | - | - | -
Maltohexaose transport via diffusion (extracellular to periplasm) irreversible | Maltohexaose [extracellular space] => Maltohexaose [periplasm] | several | - | - | -
Cytosine transport in via diffusion | 5-Methylcytosine [extracellular space] <=> 5-Methylcytosine [periplasm] | several | - | - | -
M xylene  outer membrane porin transport | M-Xylene [extracellular space] <=> M-Xylene [periplasm] | several | - | - | -
Nitrogen exchange, diffusion (extra-organism to periplasm) | Nitrogen [extracellular space] <=> Nitrogen [periplasm] | several | - | - | -
Pentasulfonate transport via diffusion  extracellular to periplasm | Pentanesulfonate [extracellular space] <=> Pentanesulfonate [periplasm] | several | - | - | -
Heme ton dependend transport system  extracellular to periplasm | H+ [periplasm] + Protoheme [extracellular space] => H+ [cytosol] + Protoheme [periplasm] | several | - | k141_42_98 | -
Pentanoate transport via diffusion (extracellular to periplasm) | Pentanoate [extracellular space] <=> Pentanoate [periplasm] | several | - | - | -
P xylene  outer membrane porin transport | P-methyltoluene [extracellular space] <=> P-methyltoluene [periplasm] | several | - | - | -
R 3 Hydroxy acid transport diffusion C100  extracellular to periplasm | 3 hydroxydecanoic acid [periplasm] <=> 3 hydroxydecanoic acid [extracellular space] | several | - | - | -
R 3 Hydroxy acid transport diffusion C121d6  extracellular to periplasm | 3 Hydroxydodecanoic 6 en acid [periplasm] <=> 3 Hydroxydodecanoic 6 en acid [extracellular space] | several | - | - | -
R 3 Hydroxy acid transport diffusion C141d5 extracellularperiplasm | 3 hydroxy 5Z tetradecenic acid [periplasm] <=> 3 hydroxy 5Z tetradecenic acid [extracellular space] | several | - | - | -
R 3 Hydroxy acid transport diffusion C70  extracellular to periplasm | 3 hydroxyheptanoic acid [periplasm] <=> 3 hydroxyheptanoic acid [extracellular space] | several | - | - | -
R 3 Hydroxyphenyl acid transport diffusion C100  extracellularperiplasm | 3 Hydroxy 10 phenyldecanoic acid [periplasm] <=> 3 Hydroxy 10 phenyldecanoic acid [extracellular space] | several | - | - | -
R 3 Hydroxyphenyl acid transport diffusion C40  extracellularperiplasm | 3 Hydroxyphenylbutanoic acid [periplasm] <=> 3 Hydroxyphenylbutanoic acid [extracellular space] | several | - | - | -
R 3 Hydroxyphenyl acid transport diffusion C60  extracellularperiplasm | 3 Hydroxy 6 phenylhexanoic acid [periplasm] <=> 3 Hydroxy 6 phenylhexanoic acid [extracellular space] | several | - | - | -
R 3 Hydroxyphenyl acid transport diffusion C70  extracellularperiplasm | 3 Hydroxy 7 phenylheptanoic acid [periplasm] <=> 3 Hydroxy 7 phenylheptanoic acid [extracellular space] | several | - | - | -
R 3 Hydroxyacetylthio acid transport diffusion C40  extracellularperiplasm | 3 Hydroxy 4 acetylthiobutanoic acid [periplasm] <=> 3 Hydroxy 4 acetylthiobutanoic acid [extracellular space] | several | - | - | -
R 3 Hydroxyacetylthio acid transport diffusion C60  extracellularperiplasm | 3 Hydroxy 6acetylthiohexanoic acid [periplasm] <=> 3 Hydroxy 6acetylthiohexanoic acid [extracellular space] | several | - | - | -
Salmochelin S4 Fe III transport via ton system extracellular | H+ [periplasm] + Salmochelin-S4-Fe-III [extracellular space] => H+ [cytosol] + Salmochelin-S4-Fe-III [periplasm] | several | - | k141_42_98 | -
Siroheme ton dependend transport system  extracellular to periplasm | H+ [periplasm] + Siroheme [extracellular space] => H+ [cytosol] + Siroheme [periplasm] | several | - | k141_42_98 | -
Trinitrotoluene transport via diffusion  extracellular to periplasm  irreversible | 2 4 6 Trinitrotoluene [extracellular space] => 2 4 6 Trinitrotoluene [periplasm] | several | - | - | -
Toluene  outer membrane porin transport | Toluene [extracellular space] <=> Toluene [periplasm] | several | - | - | -
Tetracycline transport via TolC system | H+ [periplasm] + Tetracycline [periplasm] => H+ [cytosol] + Tetracycline [extracellular space] | several | - | (k141_13_118 and k141_13_119) or (k141_16_43 and k141_16_44) | -
Novobiocin transport via diffusion (extracellular to periplasm) | Novobiocin [extracellular space] <=> Novobiocin [periplasm] | several | - | none (spontaneous) | -
Novobiocin transport via TolC system | H+ [periplasm] + Novobiocin [periplasm] => H+ [cytosol] + Novobiocin [extracellular space] | several | - | k141_13_118 and k141_13_119 | -

Genes: k141_13_118, k141_13_119, k141_16_43, k141_16_44, k141_30_14, k141_30_2, k141_30_38, k141_38_41, k141_42_98

Subsystem: Transport, Outer Membrane